One subsystem of EMBL GEMs Hungatella hathewayi DSM 13479, a genome-scale metabolic model of Hungatella hathewayi DSM 13479: 3 reactions and 3 genes.
The model file names no subsystems; reactions are grouped by the subsystem or pathway that their identifiers have in BiGG, VMH, KEGG or MetaCyc, so a group may be only a fragment of its pathway.

1. Isobutyryl-CoA mutase, EC 5.4.99.13
   Butanoyl-CoA <=> Isobutyryl-CoA  (cytosol)

2. Inositol 2-dehydrogenase, EC 1.1.1.18
   Myo-Inositol + Nicotinamide adenine dinucleotide => H+ + Nicotinamide adenine dinucleotide - reduced + 2-Inosose  (cytosol)
   Genes: NQ487_RS02060 [WP_006771636_1] or NQ487_RS03025 [WP_006774164_1]

3. Pyruvate,phosphate dikinase., EC 2.7.9.1
   ATP + Phosphate + Pyruvate => AMP + H+ + Phosphoenolpyruvate + Diphosphate  (cytosol)
   Genes: ppdK [WP_006773990_1]

Subsystem: Central Metabolism